L-threonine degradation I in an organism or community that the file does not name
Subsystem of GCA_013304445.1 (dienerlab/2026_strain_course), a genome-scale metabolic model of an organism or community that the file does not name. It holds 8 reactions and 4 genes.

reaction | equation | compartment | EC | gene rule | PMID
rxn00165_c0: L-serine ammonia-lyase | L-Serine -> Pyruvate + NH3 | cytosol | 4.3.1.19 | JAAITA010000001_1_375 | -
rxn00225_c0: ATP:acetate phosphotransferase | ATP + Acetate <-> ADP + Acetylphosphate | cytosol | 2.7.2.1 | JAAITA010000012_1_72 | -
rxn00737_c0: L-threonine ammonia-lyase (2-oxobutanoate-forming) | L-Threonine -> NH3 + 2-Oxobutyrate | cytosol | 4.3.1.19 | JAAITA010000012_1_62 | -
rxn04794_c0: propanoyl-CoA:formate C-propanoyltransferase | CoA + 2-Oxobutyrate -> Formate + Propionyl-CoA | cytosol | 2.3.1.-, 2.3.1.54 | JAAITA010000005_1_34 | -
rxn00985_c0: ATP:propanoate phosphotransferase | ATP + Propionate <-> ADP + Propionyl phosphate | cytosol | 2.7.2.15, 2.7.2.1 | JAAITA010000012_1_72 | -
rxn01236_c0: ATP:butanoate 1-phosphotransferase | ATP + Butyrate <-> ADP + Butanoylphosphate | cytosol | 2.7.2.7, 2.7.2.1, 2.7.2.15, 2.7.2.14 | JAAITA010000012_1_72 | -
rxn02812_c0: ATP:branched-chain-fatty-acid 1-phosphotransferase | H+ + ATP + Isobutyrate <-> ADP + 2-Methylpropionyl phosphate | cytosol | 2.7.2.7, 2.7.2.1, 2.7.2.15, 2.7.2.14 | JAAITA010000012_1_72 | -
rxn44493_c0: 2-iminopropanoate deaminase | H2O + 2-iminiopropanoate -> Pyruvate + NH3 | cytosol | 3.5.99.10 | - | -

Genes: JAAITA010000001_1_375, JAAITA010000012_1_72, JAAITA010000012_1_62, JAAITA010000005_1_34